anteiso-branched-chain fatty acid biosynthesis in an organism or community that the file does not name
Subsystem of Cecum.out.p_ctg.gfa.seq.fa.len.linear.fa.bin.684 (ParkinsonLab/ChickenGIT_modeling), a genome-scale metabolic model of an organism or community that the file does not name. It holds 7 reactions and 3 genes.

- 2-Oxoglutarate + L-Leucine <-> L-Glutamate + 4MOP in the cytosol. L-Leucine:2-oxoglutarate aminotransferase (EC 2.6.1.42), encoded by sequence_4_25198_26199.
- 2-Oxoglutarate + L-Valine <-> L-Glutamate + 3-Methyl-2-oxobutanoate in the cytosol. L-Valine:2-oxoglutarate aminotransferase (EC 2.6.1.42), encoded by sequence_4_25198_26199.
- 2-Oxoglutarate + L-Isoleucine <-> L-Glutamate + 3MOP in the cytosol. L-Isoleucine:2-oxoglutarate aminotransferase (EC 2.6.1.42), encoded by sequence_4_25198_26199.
- NAD + CoA + 3MOP -> CO2 + NADH + 2-Methylbutyryl-CoA in the cytosol. (S)-3-methyl-2-oxopentanoate:NAD+ 2-oxidoreductase (CoA-methylbutanoylating) (EC 1.2.1.25), encoded by sequence_5_109041_110417.
- NAD + CoA + 3-Methyl-2-oxobutanoate -> CO2 + NADH + Isobutyryl-CoA in the cytosol. 3-methyl-2-oxobutanoate:NAD+ oxidoreductase (CoA-mehtylpropanoylating) (EC 1.2.1.25), encoded by sequence_5_109041_110417.
- NAD + CoA + 4MOP -> CO2 + NADH + Isovaleryl-CoA in the cytosol. 4-methyl-2-oxopentanoate:NAD+ oxidoreductase (CoA-mehtylpropanoylating) (EC 1.2.1.25), encoded by sequence_5_109041_110417.
- H2O + Dodecanoyl-ACP -> H+ + ddca + ACP in the cytosol. Dodecanoyl-[acyl-carrier-protein] hydrolase (EC 3.1.2.21), encoded by sequence_4_61328_62947.

Genes: sequence_4_25198_26199, sequence_5_109041_110417, sequence_4_61328_62947